A KEGG organism pathway
Organism: Streptomyces durmitorensis (Prokaryotes > Bacteria > Actinomycetota > Streptomyces) (part 4 of 10)
The steps and any description are KEGG's general ones. This genome's genes are matched to them by orthology.

## Reaction sequence 54
4. Precorrin 3B <=> Precorrin 4. S-Adenosyl-L-methionine + Precorrin 3B <=> S-Adenosyl-L-homocysteine + Precorrin 4 (R05180, EC 2.1.1.131). Catalysed by precorrin-2 C20-methyltransferase / precorrin-3B C17-methyltransferase: M4V62_02100.
5. Precorrin 4 <=> Precorrin 5. S-Adenosyl-L-methionine + Precorrin 4 <=> S-Adenosyl-L-homocysteine + Precorrin 5 (R05181, EC 2.1.1.133). Catalysed by precorrin-4/cobalt-precorrin-4 C11-methyltransferase: cobM (M4V62_02115).
6. Precorrin 5 <=> Precorrin 6X. Precorrin 6X + Acetate + S-Adenosyl-L-homocysteine <=> Precorrin 5 + S-Adenosyl-L-methionine + H2O (R05219, EC 2.1.1.152). Catalysed by precorrin-6A synthase: cobF (M4V62_06795).
7. Precorrin 6X <=> Precorrin 6Y. Precorrin 6Y + NADP+ <=> Precorrin 6X + NADPH + H+ (R05150, EC 1.3.1.54). Catalysed by precorrin-6A/cobalt-precorrin-6A reductase: M4V62_02105.
8. Precorrin 6Y <=> Precorrin 8X. 2 S-Adenosyl-L-methionine + Precorrin 6Y <=> 2 S-Adenosyl-L-homocysteine + Precorrin 8X + CO2 (R05149, EC 2.1.1.132). Catalysed by precorrin-6B C5,15-methyltransferase / cobalt-precorrin-6B C5,C15-methyltransferase: cbiE (M4V62_02120), cbiE (M4V62_34285).
9. Precorrin 8X <=> Hydrogenobyrinate (R05177, EC 5.4.99.61). Catalysed by precorrin-8X/cobalt-precorrin-8 methylmutase: M4V62_02095.
10. Hydrogenobyrinate <=> Hydrogenobyrinate a,c diamide. Hydrogenobyrinate + 2 L-Glutamine + 2 ATP + 2 H2O <=> Hydrogenobyrinate a,c diamide + 2 Orthophosphate + 2 L-Glutamate + 2 ADP (R05224, EC 6.3.5.9). Catalysed by cobyrinic acid a,c-diamide synthase: M4V62_32170.
11. Hydrogenobyrinate a,c diamide <=> Cob(II)yrinate a,c diamide. Hydrogenobyrinate a,c diamide + Cobalt ion + ATP + H2O <=> Cob(II)yrinate a,c diamide + Orthophosphate + ADP + H+ (R05227, EC 6.6.1.2). Catalysed by cobaltochelatase CobN: cobN (M4V62_02085).

## Reaction sequence 55 (genes listed for only part of it)
1. Uroporphyrinogen III <=> Precorrin 2. Reaction R03194 (cobA, M4V62_19560), as in step 6 of reaction sequence 17.
2. Precorrin 2 <=> Sirohydrochlorin. Reaction R03947 (cobA), as in step 7 of reaction sequence 17.
3. Sirohydrochlorin <=> Cobalt-sirohydrochlorin. Sirohydrochlorin + Cobalt ion <=> Cobalt-sirohydrochlorin + 2 H+ (R05807, EC 4.99.1.3). Catalysed by sirohydrochlorin cobaltochelatase: M4V62_32155.
4. Cobalt-sirohydrochlorin <=> Cobalt-factor III. Cobalt-sirohydrochlorin + S-Adenosyl-L-methionine <=> Cobalt-factor III + S-Adenosyl-L-homocysteine (R05808, EC 2.1.1.151). Catalysed by precorrin-2 C20-methyltransferase / precorrin-3B C17-methyltransferase: M4V62_02100.
5. Cobalt-factor III <=> Cobalt-precorrin 4. Reaction R11580. No gene is listed for this step.
6. Cobalt-precorrin 4 <=> Cobalt-precorrin 5A. Cobalt-precorrin 4 + S-Adenosyl-L-methionine <=> Cobalt-precorrin 5A + S-Adenosyl-L-homocysteine (R05810, EC 2.1.1.271). Catalysed by precorrin-4/cobalt-precorrin-4 C11-methyltransferase: cobM.
7. Cobalt-precorrin 5A <=> Cobalt-precorrin 5B. Reaction R07772. No gene is listed for this step.
8. Cobalt-precorrin 5B <=> Cobalt-precorrin 6. Cobalt-precorrin 5B + S-Adenosyl-L-methionine <=> Cobalt-precorrin 6 + S-Adenosyl-L-homocysteine (R07773, EC 2.1.1.195). Catalysed by cobalt-precorrin-5B (C1)-methyltransferase: M4V62_02110.
9. Cobalt-precorrin 6 <=> Cobalt-dihydro-precorrin 6. Cobalt-precorrin 6 + NADH + H+ <=> Cobalt-dihydro-precorrin 6 + NAD+ (R05812, EC 1.3.1.106). Catalysed by precorrin-6A/cobalt-precorrin-6A reductase: M4V62_02105.
10. Cobalt-dihydro-precorrin 6 <=> Cobalt-precorrin 7. Cobalt-dihydro-precorrin 6 + S-Adenosyl-L-methionine <=> Cobalt-precorrin 7 + S-Adenosyl-L-homocysteine + CO2 (R07774, EC 2.1.1.196). Catalysed by precorrin-6B C5,15-methyltransferase / cobalt-precorrin-6B C5,C15-methyltransferase: cbiE.
11. Cobalt-precorrin 7 <=> Cobalt-precorrin 8. Cobalt-precorrin 7 + S-Adenosyl-L-methionine <=> Cobalt-precorrin 8 + S-Adenosyl-L-homocysteine (R07775, EC 2.1.1.289). Catalysed by precorrin-6B C5,15-methyltransferase / cobalt-precorrin-6B C5,C15-methyltransferase: cbiE.
12. Cobalt-precorrin 8 <=> Cobyrinate (R05814, EC 5.4.99.60). Catalysed by precorrin-8X/cobalt-precorrin-8 methylmutase: M4V62_02095.
13. Cobyrinate <=> Cob(II)yrinate a,c diamide. Cobyrinate + 2 L-Glutamine + 2 ATP + 2 H2O <=> Cob(II)yrinate a,c diamide + 2 L-Glutamate + 2 ADP + 2 Orthophosphate (R05815, EC 6.3.5.11). Catalysed by cobyrinic acid a,c-diamide synthase: M4V62_32170.

## Reaction sequence 56 (genes listed for only part of it)
1. GTP <=> Formamidopyrimidine nucleoside triphosphate. GTP + H2O <=> Formamidopyrimidine nucleoside triphosphate (R00428, EC 3.5.4.16). Catalysed by GTP cyclohydrolase IA: folE (M4V62_20010).
2. Formamidopyrimidine nucleoside triphosphate <=> 2,5-Diaminopyrimidine nucleoside triphosphate. Formamidopyrimidine nucleoside triphosphate + H2O <=> 2,5-Diaminopyrimidine nucleoside triphosphate + Formate (R05046, EC 3.5.4.16). Catalysed by GTP cyclohydrolase IA: folE.
3. 2,5-Diaminopyrimidine nucleoside triphosphate <=> 2,5-Diamino-6-(5'-triphosphoryl-3',4'-trihydroxy-2'-oxopentyl)-amino-4-oxopyrimidine (R05048, EC 3.5.4.16). Catalysed by GTP cyclohydrolase IA: folE.
4. 2,5-Diamino-6-(5'-triphosphoryl-3',4'-trihydroxy-2'-oxopentyl)-amino-4-oxopyrimidine <=> 7,8-Dihydroneopterin 3'-triphosphate. 7,8-Dihydroneopterin 3'-triphosphate + H2O <=> 2,5-Diamino-6-(5'-triphosphoryl-3',4'-trihydroxy-2'-oxopentyl)-amino-4-oxopyrimidine (R04639, EC 3.5.4.16). Catalysed by GTP cyclohydrolase IA: folE.
5. 7,8-Dihydroneopterin 3'-triphosphate <=> Dihydroneopterin phosphate. Reaction R04638. No gene is listed for this step.
6. Dihydroneopterin phosphate <=> 7,8-Dihydroneopterin. Reaction R04621. No gene is listed for this step.
  Alternative to steps 5-6: 7,8-Dihydroneopterin 3'-triphosphate <=> 7,8-Dihydroneopterin. 7,8-Dihydroneopterin 3'-triphosphate + 3 H2O <=> 7,8-Dihydroneopterin + 3 Orthophosphate (R04620, EC 3.1.3.1). Catalysed by alkaline phosphatase D: M4V62_29555, M4V62_30775, M4V62_35860, M4V62_43025.
7. 7,8-Dihydroneopterin <=> 6-(Hydroxymethyl)-7,8-dihydropterin. 7,8-Dihydroneopterin <=> Glycolaldehyde + 6-(Hydroxymethyl)-7,8-dihydropterin (R03504, EC 4.1.2.25). Catalysed by 7,8-dihydroneopterin aldolase/epimerase/oxygenase: folB (M4V62_19995).
8. 6-(Hydroxymethyl)-7,8-dihydropterin <=> 6-Hydroxymethyl-7,8-dihydropterin diphosphate. ATP + 6-(Hydroxymethyl)-7,8-dihydropterin <=> AMP + 6-Hydroxymethyl-7,8-dihydropterin diphosphate (R03503, EC 2.7.6.3). Catalysed by 2-amino-4-hydroxy-6-hydroxymethyldihydropteridine diphosphokinase: folK (M4V62_20000).
9. From the product of step 7: 6-(Hydroxymethyl)-7,8-dihydropterin <=> Dihydropteroate. 6-(Hydroxymethyl)-7,8-dihydropterin + 4-Aminobenzoate <=> Dihydropteroate + H2O (R03066, EC 2.5.1.15). Catalysed by dihydropteroate synthase: folP (M4V62_15950), folP (M4V62_19985).
10. From the product of step 8: 6-Hydroxymethyl-7,8-dihydropterin diphosphate <=> Dihydropteroate. 6-Hydroxymethyl-7,8-dihydropterin diphosphate + 4-Aminobenzoate <=> Diphosphate + Dihydropteroate (R03067, EC 2.5.1.15). Catalysed by dihydropteroate synthase: folP.
11. Dihydropteroate <=> Dihydrofolate. ATP + Dihydropteroate + L-Glutamate <=> ADP + Orthophosphate + Dihydrofolate (R02237, EC 6.3.2.12, 6.3.2.17). Catalysed by dihydrofolate synthase / folylpolyglutamate synthase: M4V62_27735.
12. Dihydrofolate <=> Tetrahydrofolate. Reaction R00936 or R00939. No gene is listed for this step.

## Reaction sequence 57 (genes listed for only part of it)
1. L-Glutamate <=> L-Glutamyl-tRNA(Glu). tRNA(Glu) + L-Glutamate + ATP <=> L-Glutamyl-tRNA(Glu) + Diphosphate + AMP (R05578, EC 6.1.1.17). Catalysed by glutamyl-tRNA synthetase: gltX (M4V62_13670).
2. L-Glutamyl-tRNA(Glu) <=> (S)-4-Amino-5-oxopentanoate. Reaction R04109 (M4V62_19570), as in step 1 of reaction sequence 14.
3. (S)-4-Amino-5-oxopentanoate <=> 5-Aminolevulinate. Reaction R02272 (M4V62_06570, hemL), as in step 2 of reaction sequence 14.
4. 5-Aminolevulinate <=> Porphobilinogen. Reaction R00036 (hemB), as in step 3 of reaction sequence 14.
5. Porphobilinogen <=> Hydroxymethylbilane. Reaction R00084 (hemC), as in step 4 of reaction sequence 14.
6. Hydroxymethylbilane <=> Uroporphyrinogen III. Reaction R03165 (M4V62_25970, M4V62_19560), as in step 5 of reaction sequence 14.
7. Uroporphyrinogen III <=> Coproporphyrinogen III. Reaction R03197 (hemE), as in step 6 of reaction sequence 14.
8. Coproporphyrinogen III <=> Protoporphyrinogen IX. Reaction R03220 or R06895. No gene is listed for this step.
9. Protoporphyrinogen IX <=> Protoporphyrin. Protoporphyrinogen IX + 3 Oxygen <=> Protoporphyrin + 3 Hydrogen peroxide (R03222, EC 1.3.3.4). Catalysed by protoporphyrinogen/coproporphyrinogen III oxidase: hemG.
10. Protoporphyrin <=> Heme. Protoporphyrin + Fe2+ <=> Heme + 2 H+ (R00310, EC 4.98.1.1). Catalysed by protoporphyrin/coproporphyrin ferrochelatase: M4V62_12150.

## Reaction sequence 58 (genes listed for only part of it)
1. L-Lysine <=> 5-Aminopentanamide. L-Lysine + Oxygen <=> 5-Aminopentanamide + CO2 + H2O (R00449, EC 1.13.12.2). Catalysed by lysine 2-monooxygenase: M4V62_34815.
2. 5-Aminopentanamide <=> 5-Aminopentanoate. 5-Aminopentanamide + H2O <=> 5-Aminopentanoate + Ammonia (R02273, EC 3.5.1.30). Catalysed by 5-aminopentanamidase: M4V62_34810.
3. 5-Aminopentanoate <=> 5-Oxopentanoate. 5-Aminopentanoate + 2-Oxoglutarate <=> 5-Oxopentanoate + L-Glutamate (R02274, EC 2.6.1.48). Catalysed by 4-aminobutyrate aminotransferase / (S)-3-amino-2-methylpropionate transaminase / 5-aminovalerate transaminase: gabT.
4. 5-Oxopentanoate <=> Glutarate. 5-Oxopentanoate + NAD+ + H2O <=> Glutarate + NADH + H+ (R02401, EC 1.2.1.20). Catalysed by succinate-semialdehyde dehydrogenase / glutarate-semialdehyde dehydrogenase: M4V62_02255, M4V62_17985.
5. Glutarate + 2-Oxoglutarate <=> (S)-2-Hydroxyglutarate + Succinate. Reaction R12216. No gene is listed for this step.
6. (S)-2-Hydroxyglutarate <=> 2-Oxoglutarate. (S)-2-Hydroxyglutarate + Quinone <=> 2-Oxoglutarate + Hydroquinone (R12217, EC 1.1.5.13). Catalysed by (S)-2-hydroxyglutarate dehydrogenase: lhgO (M4V62_22685).
7. From the product of step 4: Glutarate <=> Glutaryl-CoA. Reaction R13035. No gene is listed for this step.
8. Glutaryl-CoA <=> Crotonoyl-CoA. Glutaryl-CoA + Electron-transferring flavoprotein <=> Crotonoyl-CoA + Reduced electron-transferring flavoprotein + CO2 (R02488, EC 1.3.8.6). Catalysed by glutaryl-CoA dehydrogenase: M4V62_32870, M4V62_36610.
9. Crotonoyl-CoA <=> (S)-3-Hydroxybutanoyl-CoA. Reaction R03026 (M4V62_05190, M4V62_14290, M4V62_07810), as in step 26 of reaction sequence 1.
10. (S)-3-Hydroxybutanoyl-CoA <=> Acetoacetyl-CoA. Reaction R01975 (M4V62_07810), as in step 27 of reaction sequence 1.
11. Acetoacetyl-CoA <=> Acetyl-CoA. Reaction R00238 (M4V62_07815, M4V62_08210, M4V62_14720, M4V62_19275, M4V62_25150, M4V62_29205, M4V62_38045, M4V62_11410, M4V62_29350), as in step 28 of reaction sequence 1.

## Reaction sequence 59 (genes listed for only part of it)
1. L-Leucine <=> 4-Methyl-2-oxopentanoate. L-Leucine + 2-Oxoglutarate <=> 4-Methyl-2-oxopentanoate + L-Glutamate (R01090, EC 2.6.1.42). Catalysed by branched-chain amino acid aminotransferase: M4V62_13820, M4V62_34360.
2. 4-Methyl-2-oxopentanoate + Enzyme N6-(lipoyl)lysine => [Dihydrolipoyllysine-residue (2-methylpropanoyl)transferase] S-(3-methylbutanoyl)dihydrolipoyllysine. 4-Methyl-2-oxopentanoate + Thiamin diphosphate <=> 3-Methyl-1-hydroxybutyl-ThPP + CO2 (R07601, EC 1.2.4.4). Catalysed by 2-oxoisovalerate dehydrogenase E1 component subunit alpha: pdhA (M4V62_21215), pdhA (M4V62_21280); 2-oxoisovalerate dehydrogenase E1 component subunit beta: M4V62_21210, M4V62_21275. Then: 3-Methyl-1-hydroxybutyl-ThPP + Enzyme N6-(lipoyl)lysine <=> [Dihydrolipoyllysine-residue (2-methylpropanoyl)transferase] S-(3-methylbutanoyl)dihydrolipoyllysine + Thiamin diphosphate (R07602, EC 1.2.4.4). Catalysed by 2-oxoisovalerate dehydrogenase E1 component subunit alpha: pdhA; 2-oxoisovalerate dehydrogenase E1 component subunit beta: M4V62_21210, M4V62_21275.
3. [Dihydrolipoyllysine-residue (2-methylpropanoyl)transferase] S-(3-methylbutanoyl)dihydrolipoyllysine <=> 3-Methylbutanoyl-CoA + Enzyme N6-(dihydrolipoyl)lysine. 3-Methylbutanoyl-CoA + Enzyme N6-(dihydrolipoyl)lysine <=> CoA + [Dihydrolipoyllysine-residue (2-methylpropanoyl)transferase] S-(3-methylbutanoyl)dihydrolipoyllysine (R04097, EC 2.3.1.168). Catalysed by 2-oxoisovalerate dehydrogenase E2 component (dihydrolipoyl transacylase): M4V62_21205, M4V62_21270.
4. Enzyme N6-(dihydrolipoyl)lysine <=> Enzyme N6-(lipoyl)lysine. Reaction R07618 (lpdA), as in step 6 of reaction sequence 2.
5. From the product of step 3: 3-Methylbutanoyl-CoA <=> 3-Methylcrotonyl-CoA. 3-Methylbutanoyl-CoA + FAD <=> 3-Methylcrotonyl-CoA + FADH2 (R04095, EC 1.3.8.7). Catalysed by acyl-CoA dehydrogenase: M4V62_06700, M4V62_11625, M4V62_33350, M4V62_40600.
6. 3-Methylcrotonyl-CoA <=> 3-Methylglutaconyl-CoA. ATP + 3-Methylcrotonyl-CoA + HCO3- <=> ADP + Orthophosphate + 3-Methylglutaconyl-CoA (R04138, EC 6.4.1.4). Catalysed by 3-methylcrotonyl-CoA carboxylase alpha subunit: M4V62_27000; 3-methylcrotonyl-CoA carboxylase beta subunit: M4V62_27005.
7. 3-Methylglutaconyl-CoA <=> (S)-3-Hydroxy-3-methylglutaryl-CoA. Reaction R02085. No gene is listed for this step.
8. (S)-3-Hydroxy-3-methylglutaryl-CoA <=> Acetoacetate. (S)-3-Hydroxy-3-methylglutaryl-CoA <=> Acetyl-CoA + Acetoacetate (R01360, EC 4.1.3.4). Catalysed by hydroxymethylglutaryl-CoA lyase: M4V62_26995.

## Reaction sequence 60 (genes listed for only part of it)
1. Oxaloacetate + Acetyl-CoA <=> Citrate. Reaction R00351 (M4V62_12250, M4V62_12255, M4V62_23930, M4V62_27140), as in step 1 of reaction sequence 2.
2. Citrate <=> cis-Aconitate. Reaction R01325 (acnA), as in step 2 of reaction sequence 2.
3. cis-Aconitate <=> Isocitrate. Reaction R01900 (acnA), as in step 2 of reaction sequence 2.
4. Isocitrate <=> Oxalosuccinate. Reaction R01899 (M4V62_37895), as in step 3 of reaction sequence 2.
5. Oxalosuccinate <=> 2-Oxoglutarate. Reaction R00268 (M4V62_37895), as in step 3 of reaction sequence 2.
6. 2-Oxoglutarate <=> L-Glutamate. L-Glutamate + NADP+ + H2O <=> 2-Oxoglutarate + Ammonia + NADPH + H+ (R00248, EC 1.4.1.13, 1.4.1.3, 1.4.1.4). Catalysed by glutamate dehydrogenase (NAD(P)+): M4V62_07550; glutamate dehydrogenase (NADP+): gdhA (M4V62_41560); glutamate synthase (NADPH) large chain: gltB (M4V62_31000); glutamate synthase (NADPH) small chain: M4V62_31005, M4V62_31480.
7. L-Glutamate <=> L-threo-3-Methylaspartate. L-threo-3-Methylaspartate <=> L-Glutamate (R00262, EC 5.4.99.1). Catalysed by methylaspartate mutase sigma subunit: M4V62_06655; methylaspartate mutase epsilon subunit: M4V62_06650.
8. L-threo-3-Methylaspartate <=> Mesaconate. Reaction R03696. No gene is listed for this step.
9. Mesaconate <=> 2-Methylfumaryl-CoA. Reaction R10904. No gene is listed for this step.
10. 2-Methylfumaryl-CoA <=> L-erythro-3-Methylmalyl-CoA. Reaction R05076. No gene is listed for this step.
11. L-erythro-3-Methylmalyl-CoA <=> Glyoxylate. Reaction R00934. No gene is listed for this step.
12. Glyoxylate + Acetyl-CoA <=> L-Malyl-CoA. Reaction R00473. No gene is listed for this step.
13. L-Malyl-CoA <=> (S)-Malate. Reaction R10612. No gene is listed for this step.
14. (S)-Malate <=> Oxaloacetate. Reaction R00342 (M4V62_17750), as in step 10 of reaction sequence 2.

## Reaction sequence 61 (genes listed for only part of it)
1. L-Methionine <=> S-Adenosyl-L-methionine. Reaction R00177 (metK), as in step 1 of reaction sequence 34.
2. S-Adenosyl-L-methionine <=> S-Adenosylmethioninamine. Reaction R00178. No gene is listed for this step.
3. S-Adenosylmethioninamine <=> 5'-Methylthioadenosine. S-Adenosylmethioninamine + Putrescine <=> 5'-Methylthioadenosine + Spermidine (R01920, EC 2.5.1.16). Catalysed by spermidine synthase: M4V62_20795.
4. 5'-Methylthioadenosine <=> 5-Methylthio-D-ribose. Reaction R01401. No gene is listed for this step.
5. 5-Methylthio-D-ribose <=> S-Methyl-5-thio-D-ribose 1-phosphate. Reaction R04143. No gene is listed for this step.
  Alternative to steps 4-5: 5'-Methylthioadenosine <=> S-Methyl-5-thio-D-ribose 1-phosphate. 5'-Methylthioadenosine + Orthophosphate <=> Adenine + S-Methyl-5-thio-D-ribose 1-phosphate (R01402, EC 2.4.2.28). Catalysed by 5'-methylthioadenosine phosphorylase: M4V62_24575; purine-nucleoside/S-methyl-5'-thioadenosine phosphorylase / adenosine deaminase: pgeF.
6. S-Methyl-5-thio-D-ribose 1-phosphate <=> S-Methyl-5-thio-D-ribulose 1-phosphate (R04420, EC 5.3.1.23). Catalysed by methylthioribose-1-phosphate isomerase: mtnA (M4V62_25615), mtnA (M4V62_33675).
7. S-Methyl-5-thio-D-ribulose 1-phosphate <=> 2,3-Diketo-5-methylthiopentyl-1-phosphate. S-Methyl-5-thio-D-ribulose 1-phosphate <=> 2,3-Diketo-5-methylthiopentyl-1-phosphate + H2O (R07392, EC 4.2.1.109). Catalysed by methylthioribulose-1-phosphate dehydratase: mtnB (M4V62_33680).
8. 2,3-Diketo-5-methylthiopentyl-1-phosphate <=> 2-Hydroxy-3-keto-5-methylthiopentenyl-1-phosphate. Reaction R07393. No gene is listed for this step.
9. 2-Hydroxy-3-keto-5-methylthiopentenyl-1-phosphate <=> 1,2-Dihydroxy-5-(methylthio)pent-1-en-3-one. Reaction R07394. No gene is listed for this step.
  Alternative to steps 8-9: 2,3-Diketo-5-methylthiopentyl-1-phosphate <=> 1,2-Dihydroxy-5-(methylthio)pent-1-en-3-one. 2,3-Diketo-5-methylthiopentyl-1-phosphate + H2O <=> 1,2-Dihydroxy-5-(methylthio)pent-1-en-3-one + Orthophosphate (R07395, EC 3.1.3.77). Catalysed by enolase-phosphatase E1: mtnC (M4V62_33685).
10. 1,2-Dihydroxy-5-(methylthio)pent-1-en-3-one <=> 4-Methylthio-2-oxobutanoic acid. 1,2-Dihydroxy-5-(methylthio)pent-1-en-3-one + Oxygen <=> 4-Methylthio-2-oxobutanoic acid + Formate (R07364, EC 1.13.11.54). Catalysed by 1,2-dihydroxy-3-keto-5-methylthiopentene dioxygenase: M4V62_33690.
11. 4-Methylthio-2-oxobutanoic acid => L-Methionine. Reaction R07396 or R12507. No gene is listed for this step.

## Reaction sequence 62 (genes listed for only part of it)
1. D-Ribulose 1,5-bisphosphate <=> 2-Phosphoglycolate + 3-Phospho-D-glycerate. Reaction R03140. No gene is listed for this step.
2. 2-Phosphoglycolate <=> Glycolate. 2-Phosphoglycolate + H2O <=> Glycolate + Orthophosphate (R01334, EC 3.1.3.18). Catalysed by phosphoglycolate phosphatase: M4V62_23715.
3. Glycolate + Oxygen <=> Glyoxylate + Hydrogen peroxide (R00475, EC 1.1.3.15). Catalysed by glycolate dehydrogenase FAD-linked subunit: M4V62_01835, M4V62_26215, M4V62_39965.
4. Hydrogen peroxide => Oxygen. 2 Hydrogen peroxide <=> Oxygen + 2 H2O (R00009, EC 1.11.1.6). Catalysed by catalase: M4V62_02625, M4V62_10250, M4V62_15560.
5. From the product of step 3: Glyoxylate + L-Glutamate <=> 2-Oxoglutarate + Glycine. Glycine + 2-Oxoglutarate <=> Glyoxylate + L-Glutamate (R00372, EC 2.6.1.44, 2.6.1.-). Catalysed by alanine-glyoxylate transaminase / serine-glyoxylate transaminase / serine-pyruvate transaminase: M4V62_41365; 2-aminoadipate transaminase: M4V62_19530.
  Alternative to step 5: Glyoxylate <=> Glycine. L-Alanine + Glyoxylate <=> Pyruvate + Glycine (R00369, EC 2.6.1.44, 2.6.1.-). Catalysed by alanine-glyoxylate transaminase / serine-glyoxylate transaminase / serine-pyruvate transaminase: M4V62_41365; 2-aminoadipate transaminase: M4V62_19530.
6. Glycine <=> L-Serine. Reaction R00945 (M4V62_14180, M4V62_14895, M4V62_17620, M4V62_38240), as in step 4 of reaction sequence 22.
7. L-Serine + Glyoxylate <=> Hydroxypyruvate + Glycine (R00588, EC 2.6.1.45). Catalysed by alanine-glyoxylate transaminase / serine-glyoxylate transaminase / serine-pyruvate transaminase: M4V62_41365.
8. Hydroxypyruvate <=> D-Glycerate. Reaction R01388 or R01392. No gene is listed for this step.
9. D-Glycerate <=> 3-Phospho-D-glycerate. Reaction R01514. No gene is listed for this step.
10. From the product of step 7: Glycine <=> Ammonia. Reaction R01221 (gcvP, lpdA, gcvT, gcvH), as in step 4 of reaction sequence 38.

## Reaction sequence 63 (genes listed for only part of it)
1. Phenylacetic acid <=> Phenylacetyl-CoA. ATP + Phenylacetic acid + CoA <=> AMP + Diphosphate + Phenylacetyl-CoA (R02539, EC 6.2.1.30). Catalysed by phenylacetate-CoA ligase: paaF (M4V62_38010).
2. Phenylacetyl-CoA <=> 2-(1,2-Epoxy-1,2-dihydrophenyl)acetyl-CoA. Phenylacetyl-CoA + Oxygen + NADPH + H+ <=> 2-(1,2-Epoxy-1,2-dihydrophenyl)acetyl-CoA + H2O + NADP+ (R09838, EC 1.14.13.149). Catalysed by ring-1,2-phenylacetyl-CoA epoxidase subunit PaaA: paaA (M4V62_21320); ring-1,2-phenylacetyl-CoA epoxidase subunit PaaB: paaB (M4V62_21325); ring-1,2-phenylacetyl-CoA epoxidase subunit PaaC: paaC (M4V62_21330); ring-1,2-phenylacetyl-CoA epoxidase subunit PaaD: paaJ (M4V62_21335); ring-1,2-phenylacetyl-CoA epoxidase subunit PaaE: paaK (M4V62_21340).
3. 2-(1,2-Epoxy-1,2-dihydrophenyl)acetyl-CoA <=> 2-Oxepin-2(3H)-ylideneacetyl-CoA (R09837, EC 5.3.3.18). Catalysed by 2-(1,2-epoxy-1,2-dihydrophenyl)acetyl-CoA isomerase: M4V62_15935, M4V62_24120.
4. 2-Oxepin-2(3H)-ylideneacetyl-CoA <=> 3-Oxo-5,6-dehydrosuberyl-CoA semialdehyde. Reaction R09836. No gene is listed for this step.
5. 3-Oxo-5,6-dehydrosuberyl-CoA semialdehyde <=> 3-Oxo-5,6-dehydrosuberyl-CoA. Reaction R09820. No gene is listed for this step.
6. 3-Oxo-5,6-dehydrosuberyl-CoA <=> 5-Carboxy-2-pentenoyl-CoA. 3-Oxo-5,6-dehydrosuberyl-CoA + CoA <=> 5-Carboxy-2-pentenoyl-CoA + Acetyl-CoA (R09839, EC 2.3.1.223). Catalysed by 2-(1,2-epoxy-1,2-dihydrophenyl)acetyl-CoA isomerase: M4V62_15935, M4V62_24120.
7. 5-Carboxy-2-pentenoyl-CoA <=> (3S)-3-Hydroxyadipyl-CoA. 5-Carboxy-2-pentenoyl-CoA + H2O <=> (3S)-3-Hydroxyadipyl-CoA (R06942, EC 4.2.1.17). Catalysed by enoyl-CoA hydratase: M4V62_05190, M4V62_14290; 3-hydroxyacyl-CoA dehydrogenase / enoyl-CoA hydratase / 3-hydroxybutyryl-CoA epimerase: M4V62_07810.
8. (3S)-3-Hydroxyadipyl-CoA <=> 3-Oxoadipyl-CoA. (3S)-3-Hydroxyadipyl-CoA + NAD+ <=> 3-Oxoadipyl-CoA + NADH + H+ (R06941, EC 1.1.1.157, 1.1.1.35). Catalysed by 3-hydroxybutyryl-CoA dehydrogenase: M4V62_00790, M4V62_05230, M4V62_09155, M4V62_14795, M4V62_21295, M4V62_34080, M4V62_43335; 3-hydroxyacyl-CoA dehydrogenase / enoyl-CoA hydratase / 3-hydroxybutyryl-CoA epimerase: M4V62_07810.
9. 3-Oxoadipyl-CoA <=> Succinyl-CoA. Succinyl-CoA + Acetyl-CoA <=> CoA + 3-Oxoadipyl-CoA (R00829, EC 2.3.1.16). Catalysed by acetyl-CoA acyltransferase: M4V62_11410, M4V62_29350.

## Reaction sequence 64 (genes listed for only part of it)
1. Phosphoenolpyruvate + D-Erythrose 4-phosphate <=> 2-Dehydro-3-deoxy-D-arabino-heptonate 7-phosphate. Phosphoenolpyruvate + D-Erythrose 4-phosphate + H2O <=> 2-Dehydro-3-deoxy-D-arabino-heptonate 7-phosphate + Orthophosphate (R01826, EC 2.5.1.54). Catalysed by 3-deoxy-7-phosphoheptulonate synthase: M4V62_13105, M4V62_30510; 3-deoxy-7-phosphoheptulonate synthase: aroF (M4V62_39025).
2. 2-Dehydro-3-deoxy-D-arabino-heptonate 7-phosphate <=> 3-Dehydroquinate. 2-Dehydro-3-deoxy-D-arabino-heptonate 7-phosphate <=> 3-Dehydroquinate + Orthophosphate (R03083, EC 4.2.3.4). Catalysed by 3-dehydroquinate synthase: aroB (M4V62_34625).
3. 3-Dehydroquinate <=> 3-Dehydroshikimate. 3-Dehydroquinate <=> 3-Dehydroshikimate + H2O (R03084, EC 4.2.1.10). Catalysed by 3-dehydroquinate dehydratase II: aroQ (M4V62_31595).
4. 3-Dehydroshikimate <=> Shikimate. Reaction R02413. No gene is listed for this step.
5. Shikimate <=> Shikimate 3-phosphate. ATP + Shikimate <=> ADP + Shikimate 3-phosphate (R02412, EC 2.7.1.71). Catalysed by shikimate kinase: M4V62_34620.
6. Shikimate 3-phosphate <=> 5-O-(1-Carboxyvinyl)-3-phosphoshikimate. Phosphoenolpyruvate + Shikimate 3-phosphate <=> Orthophosphate + 5-O-(1-Carboxyvinyl)-3-phosphoshikimate (R03460, EC 2.5.1.19). Catalysed by 3-phosphoshikimate 1-carboxyvinyltransferase: aroA (M4V62_15530).
7. 5-O-(1-Carboxyvinyl)-3-phosphoshikimate <=> Chorismate. 5-O-(1-Carboxyvinyl)-3-phosphoshikimate <=> Chorismate + Orthophosphate (R01714, EC 4.2.3.5). Catalysed by chorismate synthase: aroC (M4V62_34615).

## Reaction sequence 65
1. Chorismate <=> Anthranilate. Chorismate + Ammonia <=> Anthranilate + Pyruvate + H2O (R00985, EC 4.1.3.27). Catalysed by anthranilate synthase component I: M4V62_30915. Alternatively: Chorismate + L-Glutamine <=> Anthranilate + Pyruvate + L-Glutamate (R00986, EC 4.1.3.27). Catalysed by anthranilate synthase component I: M4V62_30915.
2. Anthranilate <=> N-(5-Phospho-D-ribosyl)anthranilate. N-(5-Phospho-D-ribosyl)anthranilate + Diphosphate <=> Anthranilate + 5-Phospho-alpha-D-ribose 1-diphosphate (R01073, EC 2.4.2.18). Catalysed by anthranilate phosphoribosyltransferase: trpD (M4V62_30345).
3. N-(5-Phospho-D-ribosyl)anthranilate <=> 1-(2-Carboxyphenylamino)-1-deoxy-D-ribulose 5-phosphate (R03509, EC 5.3.1.24). Catalysed by phosphoribosyl isomerase A: priA.
4. 1-(2-Carboxyphenylamino)-1-deoxy-D-ribulose 5-phosphate <=> Indoleglycerol phosphate. 1-(2-Carboxyphenylamino)-1-deoxy-D-ribulose 5-phosphate <=> Indoleglycerol phosphate + CO2 + H2O (R03508, EC 4.1.1.48). Catalysed by indole-3-glycerol phosphate synthase: trpC (M4V62_30935).
5. Indoleglycerol phosphate <=> L-Tryptophan. L-Serine + Indoleglycerol phosphate <=> L-Tryptophan + D-Glyceraldehyde 3-phosphate + H2O (R02722, EC 4.2.1.20). Catalysed by tryptophan synthase alpha chain: trpA (M4V62_30945); tryptophan synthase beta chain: trpB (M4V62_30940).

## Reaction sequence 66
1. L-Glutamine <=> Carbamoyl phosphate. Reaction R00575 (carB, carA), as in step 2 of reaction sequence 25.
2. Carbamoyl phosphate <=> N-Carbamoyl-L-aspartate. Carbamoyl phosphate + L-Aspartate <=> Orthophosphate + N-Carbamoyl-L-aspartate (R01397, EC 2.1.3.2). Catalysed by aspartate carbamoyltransferase catalytic subunit: M4V62_34660.
3. N-Carbamoyl-L-aspartate <=> (S)-Dihydroorotate. (S)-Dihydroorotate + H2O <=> N-Carbamoyl-L-aspartate (R01993, EC 3.5.2.3). Catalysed by dihydroorotase: M4V62_34665.
4. (S)-Dihydroorotate <=> Orotate. (S)-Dihydroorotate + Quinone <=> Orotate + Hydroquinone (R01868, EC 1.3.5.2). Catalysed by dihydroorotate dehydrogenase: M4V62_34685.
5. Orotate + 5-Phospho-alpha-D-ribose 1-diphosphate <=> Orotidine 5'-phosphate. Orotidine 5'-phosphate + Diphosphate <=> Orotate + 5-Phospho-alpha-D-ribose 1-diphosphate (R01870, EC 2.4.2.10). Catalysed by orotate phosphoribosyltransferase: pyrE (M4V62_20780).
6. Orotidine 5'-phosphate <=> UMP. Orotidine 5'-phosphate <=> UMP + CO2 (R00965, EC 4.1.1.23). Catalysed by orotidine-5'-phosphate decarboxylase: pyrF (M4V62_34690).

## Reaction sequence 67
1. 5-Amino-6-(1-D-ribitylamino)uracil <=> 5-Amino-5-(4-hydroxybenzyl)-6-(D-ribitylimino)-5,6-dihydrouracil. 5-Amino-6-(1-D-ribitylamino)uracil + L-Tyrosine + S-Adenosyl-L-methionine <=> 5-Amino-5-(4-hydroxybenzyl)-6-(D-ribitylimino)-5,6-dihydrouracil + Iminoglycine + L-Methionine + 5'-Deoxyadenosine (R12161, EC 2.5.1.147). Catalysed by FO synthase: M4V62_24300.
2. 5-Amino-5-(4-hydroxybenzyl)-6-(D-ribitylimino)-5,6-dihydrouracil <=> 7,8-Didemethyl-8-hydroxy-5-deazariboflavin. 5-Amino-5-(4-hydroxybenzyl)-6-(D-ribitylimino)-5,6-dihydrouracil + S-Adenosyl-L-methionine <=> 7,8-Didemethyl-8-hydroxy-5-deazariboflavin + Ammonia + L-Methionine + 5'-Deoxyadenosine (R12162, EC 4.3.1.32). Catalysed by FO synthase: M4V62_24300.
3. New starting compound: (2S)-2-Phospholactate <=> (2S)-Lactyl-2-diphospho-5'-guanosine. (2S)-2-Phospholactate + GTP <=> (2S)-Lactyl-2-diphospho-5'-guanosine + Diphosphate (R09397, EC 2.7.7.68). Catalysed by 2-phospho-L-lactate/phosphoenolpyruvate guanylyltransferase: cofC (M4V62_13595).
4. (2S)-Lactyl-2-diphospho-5'-guanosine + 7,8-Didemethyl-8-hydroxy-5-deazariboflavin <=> Coenzyme F420-0. 7,8-Didemethyl-8-hydroxy-5-deazariboflavin + (2S)-Lactyl-2-diphospho-5'-guanosine <=> Coenzyme F420-0 + GMP (R09398, EC 2.7.8.28). Catalysed by LPPG:FO 2-phospho-L-lactate transferase: cofD (M4V62_25485).
5. Coenzyme F420-0 <=> Coenzyme F420-1. Coenzyme F420-0 + GTP + L-Glutamate <=> Coenzyme F420-1 + GDP + Orthophosphate (R09399, EC 6.3.2.31). Catalysed by dehydro coenzyme F420 reductase / coenzyme F420-0:L-glutamate ligase / coenzyme F420-1:gamma-L-glutamate ligase: M4V62_25480.
6. Coenzyme F420-1 <=> Coenzyme F420. Coenzyme F420-1 + GTP + L-Glutamate <=> Coenzyme F420 + GDP + Orthophosphate (R09400, EC 6.3.2.34). Catalysed by dehydro coenzyme F420 reductase / coenzyme F420-0:L-glutamate ligase / coenzyme F420-1:gamma-L-glutamate ligase: M4V62_25480.

Name of this pathway: Metabolic pathways - Streptomyces durmitorensis
KEGG pathway sdur01100
